One subsystem of 180_genome (pavan-kumar-s/community_modelling), a genome-scale metabolic model of an organism or community that the file does not name: 14 reactions and 3 genes.

1. ATP:2'-deoxy-5-hydroxymethylcytidine-5'-diphosphate phosphotransferase, EC 2.7.4.6
   ATP + 2'-Deoxy-5-hydroxymethylcytidine-5'-diphosphate <-> ADP + 2'-Deoxy-5-hydroxymethylcytidine-5'-triphosphate  (cytosol)

2. ATP:UDP phosphotransferase, EC 2.7.4.6
   ATP + UDP <-> ADP + UTP  (cytosol)

3. ATP:GDP phosphotransferase, EC 2.7.4.6
   ATP + GDP <-> ADP + GTP  (cytosol)

4. ATP:nucleoside-diphosphate phosphotransferase, EC 2.7.4.6
   ATP + NDP <-> ADP + NTP  (cytosol)

5. ATP:CMP phosphotransferase, EC 2.7.4.14, 2.7.4.25
   H+ + ATP + CMP -> ADP + CDP  (cytosol)
   Genes: NODE_1_1490711_1490139 or NODE_1_934455_933877 or NODE_1_389842_390537

6. ATP:CDP phosphotransferase, EC 2.7.4.6
   ATP + CDP <-> ADP + CTP  (cytosol)

7. ATP:IDP phosphotransferase, EC 2.7.4.6
   ATP + IDP <-> ADP + ITP  (cytosol)

8. ATP:dADP phosphotransferase, EC 2.7.4.6
   ATP + dADP <-> ADP + dATP  (cytosol)

9. ATP:dCMP phosphotransferase, EC 2.7.4.14, 2.7.4.25
   H+ + ATP + dCMP <-> ADP + dCDP  (cytosol)
   Genes: NODE_1_1490711_1490139 or NODE_1_934455_933877 or NODE_1_389842_390537

10. ATP:dCDP phosphotransferase, EC 2.7.4.6
   ATP + dCDP <-> ADP + dCTP  (cytosol)

11. ATP:dGDP phosphotransferase, EC 2.7.4.6
   ATP + dGDP <-> ADP + dGTP  (cytosol)

12. ATP:dTDP phosphotransferase, EC 2.7.4.6
   ATP + dTDP <-> ADP + TTP  (cytosol)

13. ATP:dUDP phosphotransferase, EC 2.7.4.6
   ATP + dUDP <-> ADP + dUTP  (cytosol)

14. ATP:dIDP phosphotransferase, EC 2.7.4.6
   ATP + dIDP <-> ADP + dITP  (cytosol)

Subsystem: CMP phosphorylation